One subsystem of Path2Models BMID000000140566, a genome-scale metabolic model of Bos taurus: 52 reactions and 59 genes.
The model assigns no subsystems; reactions are grouped by the KEGG pathway of their KEGG reaction, so a group may be only a fragment of its pathway. Arrows are two-way because the pipeline did not curate directions.

1. L-Dopachrome delta7-delta2-isomerase, EC 5.3.3.12
   L-Dopachrome ⇌ 5,6-dihydroxyindole-2-carboxylate  (intracellular)
   Genes: DCT or MetaCyc_280761_MONOMER

2. 5,6-Dihydroxyindole-2-carboxylate:oxygen oxidoreductase, EC 1.14.18.-
   2 H2O + indole-5,6-quinone-2-carboxylate ⇌ 2 H(+) + 5,6-dihydroxyindole-2-carboxylate + dioxygen  (intracellular)
   Genes: TYRP1

3. 4-Hydroxyphenylpyruvate:oxygen oxidoreductase (hydroxylating,decarboxylating), EC 1.13.11.27
   CO(2) + homogentisate ⇌ 3-(4-hydroxyphenyl)pyruvate + dioxygen  (intracellular)
   Genes: HPD or MetaCyc_516058_MONOMER

4. L-tyrosine:2-oxoglutarate aminotransferase, EC 2.6.1.1, 2.6.1.5, 2.6.1.57, 2.6.1.9
   2-oxoglutarate + L-tyrosine zwitterion ⇌ 3-(4-hydroxyphenyl)pyruvate + L-glutamate  (intracellular)
   Genes: TAT or GOT1 or GOT2 or 520692 or LOC782545 or MetaCyc_533481_MONOMER

5. 3-(4-Hydroxyphenyl)pyruvate keto-enol-isomerase, EC 5.3.2.1
   3-(4-hydroxyphenyl)pyruvate ⇌ 3-(4-hydroxyphenyl)pyruvate  (intracellular)
   Genes: MIF

6. L-Tyrosine:oxygen oxidoreductase (deaminating), EC 1.4.3.2
   H(+) + H2O + dioxygen + L-tyrosine zwitterion ⇌ H(+) + NH4(+) + 3-(4-hydroxyphenyl)pyruvate + hydrogen peroxide  (intracellular)
   Genes: 520692 or LOC782545 or GOT1 or GOT2 or TAT

7. L-tyrosine:pyruvate aminotransferase, EC 2.6.1.58
   pyruvate + L-tyrosine zwitterion ⇌ 3-(4-hydroxyphenyl)pyruvate + L-alanine zwitterion  (intracellular)
   Genes: GOT1 or GOT2 or 520692 or TAT or LOC782545

8. L-Normetanephrine:oxygen oxidoreductase (deaminating) (copper-containing), EC 1.4.3.4
   H2O + dioxygen + L-Normetanephrine ⇌ NH4(+) + 3-methoxy-4-hydroxyphenylglycolaldehyde + hydrogen peroxide  (intracellular)
   Genes: MAOA or MAOB

9. 3-Methoxy-4-hydroxyphenylglycolaldehyde:NAD+ oxidoreductase, EC 1.2.1.3, 1.2.1.5
   2 H(+) + NADH(2-) + vanillylmandelate ⇌ 3-methoxy-4-hydroxyphenylglycolaldehyde + H2O + NAD(+)  (intracellular)
   Genes: ALDH3A1 or ALDH1A3 or LOC508879 or ALDH3B1

10. 3-Methoxy-4-hydroxyphenylglycolaldehyde:NADP+ oxidoreductase, EC 1.2.1.5
   H(+) + H(+) + vanillylmandelate + NADPH ⇌ 3-methoxy-4-hydroxyphenylglycolaldehyde + H2O + NADP(+)  (intracellular)
   Genes: ALDH3A1 or ALDH1A3 or LOC508879 or ALDH3B1

11. L-Metanephrine:oxygen oxidoreductase (deaminating) (flavin-containing), EC 1.4.3.4
   H(+) + H2O + dioxygen + Metanephrine ⇌ H(+) + 3-methoxy-4-hydroxyphenylglycolaldehyde + hydrogen peroxide + methylammonium  (intracellular)
   Genes: MAOA or MAOB

12. 4-[(1R)-1-Hydroxy-2-(methylamino)ethyl]-1,2-benzenediol:oxygen oxidoreductase(deaminating)(flavin-containing), EC 1.4.3.4
   H2O + R-adrenaline + dioxygen ⇌ 3,4-dihydroxymandelaldehyde + hydrogen peroxide + methylammonium  (intracellular)
   Genes: MAOA or MAOB

13. 4-[(1R)-2-Amino-1-hydroxyethyl]-1,2-benzenediol:oxygen oxidoreductase(deaminating)(flavin-containing), EC 1.4.3.4
   H(+) + H2O + dioxygen + noradrenaline ⇌ H(+) + NH4(+) + 3,4-dihydroxymandelaldehyde + hydrogen peroxide  (intracellular)
   Genes: MAOA or MAOB

14. 3,4-Dihydroxymandelaldehyde:NAD+ oxidoreductase, EC 1.2.1.3, 1.2.1.5
   H(+) + H(+) + NADH(2-) + 3,4-dihydroxymandelate ⇌ 3,4-dihydroxymandelaldehyde + H2O + NAD(+)  (intracellular)
   Genes: ALDH3A1 or ALDH1A3 or LOC508879 or ALDH3B1

15. 3,4-Dihydroxymandelaldehyde:NADP+ oxidoreductase, EC 1.2.1.5
   H(+) + H(+) + 3,4-dihydroxymandelate + NADPH ⇌ 3,4-dihydroxymandelaldehyde + H2O + NADP(+)  (intracellular)
   Genes: ALDH3A1 or ALDH1A3 or LOC508879 or ALDH3B1

16. 3,4-dihydroxyphenylethyleneglycol:NAD+ oxidoreductase, EC 1.1.1.1
   3,4-dihydroxyphenylethyleneglycol + NAD(+) ⇌ H(+) + NADH(2-) + 3,4-dihydroxymandelaldehyde  (intracellular)
   Genes: ADH5 or ADH1C or ADH6 or ADH4 or ADH7

17. Succinate-semialdehyde:NAD+ oxidoreductase, EC 1.2.1.16, 1.2.1.24
   2 H(+) + NADH(2-) + succinate(2-) ⇌ 4-oxobutanoate + H2O + NAD(+)  (intracellular)
   Genes: ALDH5A1 or MetaCyc_532724_MONOMER

18. 3,4-Dihydroxyphenylacetaldehyde:NAD+ oxidoreductase, EC 1.2.1.29, 1.2.1.3, 1.2.1.5
   2 H(+) + NADH(2-) + (3,4-dihydroxyphenyl)acetate ⇌ 3,4-dihydroxyphenylacetaldehyde + H2O + NAD(+)  (intracellular)
   Genes: ALDH3A1 or ALDH1A3 or LOC508879 or ALDH3B1 or MetaCyc_508629_MONOMER or MetaCyc_281618_MONOMER or MetaCyc_507477_MONOMER or MetaCyc_537539_MONOMER

19. 3,4-Dihydroxyphenylacetaldehyde:NADP+ oxidoreductase, EC 1.2.1.5
   H(+) + H(+) + NADPH + (3,4-dihydroxyphenyl)acetate ⇌ 3,4-dihydroxyphenylacetaldehyde + H2O + NADP(+)  (intracellular)
   Genes: ALDH3A1 or ALDH1A3 or LOC508879 or ALDH3B1

20. 4-(2-Aminoethyl)-1,2-benzenediol:oxygen oxidoreductase(deaminating)(flavin-containing), EC 1.4.3.21, 1.4.3.4, 1.4.3.6, 1.4.9.2
   H2O + dopamine + dioxygen ⇌ 3,4-dihydroxyphenylacetaldehyde + NH4(+) + hydrogen peroxide  (intracellular)
   Genes: MAOA or MAOB or LOC100138645 or AOC2 or AOC3 or SAO or MetaCyc_281293_MONOMER or MetaCyc_338445_MONOMER

21. 3-Methoxytyramine:oxygen oxidoreductase (deaminating) (copper-containing), EC 1.4.3.4
   H2O + 3-methoxytyramine + dioxygen ⇌ NH4(+) + hydrogen peroxide + (4-hydroxy-3-methoxyphenyl)acetaldehyde  (intracellular)
   Genes: MAOA or MAOB

22. 3-Methoxy-4-hydroxyphenylacetaldehyde:NAD+ oxidoreductase, EC 1.2.1.5
   H2O + (4-hydroxy-3-methoxyphenyl)acetaldehyde + NAD(+) ⇌ H(+) + H(+) + NADH(2-) + homovanillate  (intracellular)
   Genes: ALDH3A1 or ALDH1A3 or LOC508879 or ALDH3B1

23. S-Adenosyl-L-methionine:catechol O-methyltransferase, EC 2.1.1.6
   H(+) + S-adenosyl-L-homocysteine + homovanillate ⇌ S-adenosyl-L-methionine + (3,4-dihydroxyphenyl)acetate  (intracellular)
   Genes: COMT or MetaCyc_618278_MONOMER

24. S-Adenosyl-L-methionine:catechol O-methyltransferase, EC 2.1.1.6
   2 H(+) + S-adenosyl-L-homocysteine + L-Normetanephrine ⇌ H(+) + S-adenosyl-L-methionine + noradrenaline  (intracellular)
   Genes: COMT

25. S-Adenosyl-L-methionine:catechol O-methyltransferase, EC 2.1.1.6
   2 H(+) + S-adenosyl-L-homocysteine + Metanephrine ⇌ H(+) + S-adenosyl-L-methionine + R-adrenaline  (intracellular)
   Genes: COMT

26. S-Adenosyl-L-methionine:phenylethanolamine N-methyltransferase, EC 2.1.1.28
   H(+) + S-adenosyl-L-homocysteine + R-adrenaline ⇌ S-adenosyl-L-methionine + noradrenaline  (intracellular)
   Genes: PNMT or MetaCyc_281413_MONOMER

27. S-Adenosyl-L-methionine:catechol O-methyltransferase, EC 2.1.1.6
   2 H(+) + S-adenosyl-L-homocysteine + vanillylmandelate ⇌ H(+) + S-adenosyl-L-methionine + 3,4-dihydroxymandelate  (intracellular)
   Genes: COMT

28. S-Adenosyl-L-methionine:catechol O-methyltransferase, EC 2.1.1.6
   H(+) + S-adenosyl-L-homocysteine + 3-methoxy-4-hydroxyphenylglycol ⇌ S-adenosyl-L-methionine + 3,4-dihydroxyphenylethyleneglycol  (intracellular)
   Genes: COMT

29. S-Adenosyl-L-methionine:catechol O-methyltransferase, EC 2.1.1.6
   H(+) + S-adenosyl-L-homocysteine + 3-methoxytyramine ⇌ S-adenosyl-L-methionine + dopamine  (intracellular)
   Genes: COMT or MetaCyc_618278_MONOMER

30. R03943, EC 2.1.1.-
   H(+) + S-adenosyl-L-homocysteine + Hordenine ⇌ S-adenosyl-L-methionine + N-methyltyraminium  (intracellular)
   Genes: HEMK1 or METTL6

31. 3,4-dihydroxyphenetylamine,ascorbate:oxygen oxidoreductase (beta-hydroxylating), EC 1.14.17.1
   H(+) + H2O + L-dehydroascorbate + noradrenaline ⇌ ascorbate + dopamine + dioxygen  (intracellular)
   Genes: DBH or MetaCyc_280758_MONOMER

32. 3,4-Dihydroxy-L-phenylalanine carboxy-lyase, EC 4.1.1.25, 4.1.1.28
   H(+) + L-dopa zwitterion ⇌ CO(2) + dopamine  (intracellular)
   Genes: DDC or MetaCyc_280762_MONOMER

33. L-tyrosine carboxy-lyase (tyramine-forming), EC 4.1.1.25, 4.1.1.28
   H(+) + L-tyrosine zwitterion ⇌ CO(2) + tyramine  (intracellular)
   Genes: DDC

34. Tyramine:oxygen oxidoreductase(deaminating)(flavin-containing), EC 1.4.3.21, 1.4.3.22, 1.4.3.4, 1.4.3.6, 1.4.9.2
   H2O + dioxygen + tyramine ⇌ NH4(+) + hydrogen peroxide + (4-hydroxyphenyl)acetaldehyde  (intracellular)
   Genes: MAOA or MAOB or LOC100138645 or AOC2 or AOC3 or SAO

35. 4-Hydroxyphenylacetaldehyde:NAD+ oxidoreductase, EC 1.2.1.29, 1.2.1.5, 1.2.1.53
   H2O + (4-hydroxyphenyl)acetaldehyde + NAD(+) ⇌ 2 H(+) + NADH(2-) + 4-hydroxyphenylacetate  (intracellular)
   Genes: ALDH3A1 or ALDH1A3 or LOC508879 or ALDH3B1

36. 4-Hydroxyphenylacetaldehyde:NADP+ oxidoreductase, EC 1.2.1.5
   H2O + (4-hydroxyphenyl)acetaldehyde + NADP(+) ⇌ H(+) + H(+) + 4-hydroxyphenylacetate + NADPH  (intracellular)
   Genes: ALDH3A1 or ALDH1A3 or LOC508879 or ALDH3B1

37. Gentisate aldehyde:NAD+ oxidoreductase, EC 1.2.1.29, 1.2.3.1
   H2O + 2,5-dihydroxybenzaldehyde + NAD(+) ⇌ H(+) + H(+) + NADH(2-) + 2,5-dihydroxybenzoate  (intracellular)
   Genes: AOX1 or AOX4 or AOX2

38. R02657, EC 1.2.3.1
   H2O + dioxygen + 2,5-dihydroxybenzaldehyde ⇌ H(+) + hydrogen peroxide + 2,5-dihydroxybenzoate  (intracellular)
   Genes: AOX1 or AOX4 or AOX2

39. Homogentisate:oxygen 1,2-oxidoreductase (decyclizing), EC 1.13.11.5
   H(+) + 4-maleylacetoacetate ⇌ homogentisate + dioxygen  (intracellular)
   Genes: HGD or MetaCyc_507496_MONOMER

40. 5,6-dihydroxyindole:oxygen oxidoreductase, EC 1.14.18.1
   2 H2O + 2 indole-5,6-quinone ⇌ 2 5,6-dihydroxyindole + dioxygen  (intracellular)
   Genes: TYR

41. L-Tyrosine,L-dopa:oxygen oxidoreductase, EC 1.10.3.1, 1.14.18.1
   L-dopa zwitterion + dioxygen + L-tyrosine zwitterion ⇌ L-dopaquinone zwitterion + H2O + L-dopa zwitterion  (intracellular)
   Genes: TYR

42. L-Tyrosine,tetrahydrobiopterin:oxygen oxidoreductase (3-hydroxylating), EC 1.14.16.2
   5,6,7,8-tetrahydrobiopterin + dioxygen + L-tyrosine zwitterion ⇌ H2O + D-erythro-7,8-dihydrobiopterin + L-dopa zwitterion  (intracellular)
   Genes: TH or TYR

43. 1,2-Benzenediol:oxygen oxidoreductase, EC 1.10.3.1, 1.14.18.1
   dioxygen + 2 L-tyrosine zwitterion ⇌ 2 L-dopa zwitterion  (intracellular)
   Genes: TYR or TH

44. 3-Methoxy-4-hydroxyphenylacetaldehyde:NADP+ oxidoreductase, EC 1.2.1.5
   H2O + (4-hydroxy-3-methoxyphenyl)acetaldehyde + NADP(+) ⇌ H(+) + H(+) + homovanillate + NADPH  (intracellular)
   Genes: ALDH3A1 or ALDH1A3 or LOC508879 or ALDH3B1

45. Succinate-semialdehyde:NADP+ oxidoreductase, EC 1.2.1.16, 1.2.1.79
   2 H(+) + succinate(2-) + NADPH ⇌ 4-oxobutanoate + H2O + NADP(+)  (intracellular)
   Genes: ALDH5A1

46. R03973, EC 1.11.1.8
   2 H(+) + iodide + 3,5-diiodo-L-tyrosinate(1-) ⇌ 3-iodo-L-tyrosine + diiodine  (intracellular)
   Genes: TPO

47. R03953, EC 1.11.1.8
   H(+) + hydrogen peroxide + 3,5-diiodo-L-tyrosinate(1-) + 3-iodo-L-tyrosine ⇌ 3,3',5-triiodo-L-thyronine + 2-aminoacrylic acid + 2 H2O  (intracellular)
   Genes: TPO

48. R03208, EC 1.11.1.8
   2 H(+) + hydrogen peroxide + 2 3,5-diiodo-L-tyrosinate(1-) ⇌ 2-aminoacrylic acid + 2 H2O + thyroxine  (intracellular)
   Genes: TPO

49. R03539, EC 1.11.1.7, 1.11.1.8
   H(+) + iodide + 3-iodo-L-tyrosine ⇌ L-tyrosine zwitterion + diiodine  (intracellular)
   Genes: TPO

50. 3-fumarylpyruvate fumarylhydrolase, EC 3.7.1.-, 3.7.1.20, 3.7.1.5
   H2O + 3-fumarylpyruvate ⇌ H(+) + pyruvate + fumarate(2-)  (intracellular)
   Genes: FAHD1 or FAHD1

51. 4-fumarylacetoacetate fumarylhydrolase, EC 3.7.1.2
   H2O + 4-fumarylacetoacetate(2-) ⇌ H(+) + acetoacetate + fumarate(2-)  (intracellular)
   Genes: FAH or MetaCyc_787486_MONOMER or MetaCyc_509273_MONOMER

52. 4-Maleylacetoacetate cis-trans-isomerase, EC 5.2.1.2
   4-maleylacetoacetate ⇌ 4-fumarylacetoacetate(2-)  (intracellular)
   Genes: GSTZ1 or MetaCyc_514822_MONOMER

Subsystem: Tyrosine metabolism